Path2Models BMID000000142759: Steroid hormone biosynthesis
Organism: Sarcophilus harrisii
88 reactions and 28 genes.
The model assigns no subsystems; reactions are grouped by the KEGG pathway of their KEGG reaction, so a group may be only a fragment of its pathway. Arrows are two-way because the pipeline did not curate directions.

reaction | equation | compartment | EC | gene rule | PMID
MNXR32435_i: Cholesterol-sulfate sulfohydrolase | H2O + cholesterol sulfate <-> H(+) + cholesterol + sulfate | intracellular | 3.1.6.2 | STS | -
MNXR30888_i: 3'-phosphoadenylyl-sulfate:cholesterol sulfotransferase | H(+) + adenosine 3',5'-bisphosphate + cholesterol sulfate <-> cholesterol + 3'-phosphoadenosine-5'-phosphosulfate | intracellular | 2.8.2.14, 2.8.2.15, 2.8.2.2 | SULT2B1 | -
MNXR59392_i: R02723 | cholesterol + dioxygen + 2 reduced adrenal ferredoxin <-> 2 oxidized adrenodoxin + H2O + (22R)-22-hydroxycholesterol | intracellular | 1.14.15.6 | LOC100923284 | -
MNXR59723_i: 22beta-Hydroxycholesterol:oxygen oxidoreductase (side-chain-cleaving) | dioxygen + 2 reduced adrenal ferredoxin + (22R)-22-hydroxycholesterol <-> 2 oxidized adrenodoxin + (20R,22R)-20,22-dihydroxycholesterol + H2O | intracellular | 1.14.15.6 | LOC100923284 | -
MNXR59255_i: Cholesterol:oxygen oxidoreductase (side-chain-cleaving) | 2 H(+) + cholesterol + dioxygen + 2 reduced adrenal ferredoxin <-> 2 oxidized adrenodoxin + H2O + 20-hydroxycholesterol | intracellular | 1.14.15.6 | LOC100923284 | -
MNXR15804_i: 20alpha-Hydroxycholesterol:oxygen oxidoreductase (side-chain-cleaving) | 2 H(+) + 20-hydroxycholesterol + dioxygen + 2 reduced adrenal ferredoxin <-> 2 oxidized adrenodoxin + (20R,22R)-20,22-dihydroxycholesterol + H2O | intracellular | 1.14.15.6 | LOC100923284 | -
MNXR15753_i: 17alpha,20alpha-Dihydroxycholesterol:oxygen oxidoreductase (side-chain-cleaving) | 4 H(+) + 2 dioxygen + (20R)-17alpha,20-dihydroxycholesterol + 4 reduced adrenal ferredoxin <-> 4 oxidized adrenodoxin + 3 H2O + 17alpha-hydroxypregnenolone + 4-methylpentanal | intracellular | 1.14.15.6 | LOC100923284 | -
MNXR59566_i: 20alpha,22beta-Dihydroxycholesterol,ferredoxin:oxygen oxidoreductase (side-chain-cleaving) | (20R,22R)-20,22-dihydroxycholesterol + dioxygen + 2 reduced adrenal ferredoxin <-> 2 oxidized adrenodoxin + 2 H2O + pregnenolone + 4-methylpentanal | intracellular | 1.14.15.6 | LOC100923284 | -
MNXR15130_i: Androstenedione,reduced-adrenal-ferredoxin:oxygen oxidoreductase (11-hydroxylating) | oxidized adrenodoxin + H2O + 11beta-hydroxyandrost-4-ene-3,17-dione <-> androstenedione + dioxygen + reduced adrenal ferredoxin | intracellular | 1.14.15.4 | LOC100930767 | -
MNXR3038_i: 3beta-Hydroxyandrost-5-en-17-one:NAD+ 3-oxidoreductase/delta5-delta-4 isomerase | H(+) + NADH(2-) + androstenedione <-> dehydroepiandrosterone + NAD(+) | intracellular | 1.1.1.145, 5.3.3.1 | HSD3B2 | -
MNXR1558_i: 3'-phosphoadenylylsulfate:alcohol sulfotransferase | H(+) + adenosine 3',5'-bisphosphate + 3beta-hydroxyandrost-5-en-17-one 3-sulfate <-> dehydroepiandrosterone + 3'-phosphoadenosine-5'-phosphosulfate | intracellular | 2.8.2.14, 2.8.2.15, 2.8.2.2, 2.8.2.4 | SULT2B1 | -
MNXR4940_i: 3beta-Hydroxyandrost-5-en-17-one 3-sulfate sulfohydrolase | H2O + 3beta-hydroxyandrost-5-en-17-one 3-sulfate <-> H(+) + dehydroepiandrosterone + sulfate | intracellular | 3.1.6.2 | STS | -
MNXR5502_i: R03408 | H2O + 16alpha-hydroxydehydroepiandrosterone + NADP(+) <-> H(+) + dehydroepiandrosterone + dioxygen + NADPH | intracellular | 1.1.1.147, 1.14.14.1 | LOC100918011 or LOC100927711 | -
MNXR34768_i: 3beta-hydroxyandrost-5-en-17-one,NADPH:oxygen oxidoreductase (7alpha-hydroxylating) | H2O + NADP(+) + 7alpha-Hydroxydehydroepiandrosterone <-> H(+) + dehydroepiandrosterone + dioxygen + NADPH | intracellular | 1.14.13.17, 1.14.13.60 | LOC100926104 | -
MNXR60837_i: 17alpha-hydroxypregnenolone,hydrogen-donor:oxygen oxidoreductase (side-chain-cleaving, acetate-formig) | H2O + acetate + dehydroepiandrosterone + an oxidized electron acceptor <-> AH2 + dioxygen + 17alpha-hydroxypregnenolone | intracellular | 1.14.99.9 | LOC100915970 | -
MNXR59531_i: Pregnenolone,hydrogen-donor:oxygen oxidoreductase (21-hydroxylating) | H2O + 21-hydroxypregnenolone + an oxidized electron acceptor <-> AH2 + pregnenolone + dioxygen | intracellular | 1.14.99.10 | LOC100932451 | -
MNXR59530_i: Pregnenolone,hydrogen-donor:oxygen oxidoreductase (17-alpha-hydroxylating) | H2O + 17alpha-hydroxypregnenolone + an oxidized electron acceptor <-> AH2 + pregnenolone + dioxygen | intracellular | 1.14.99.9 | LOC100915970 | -
MNXR59345_i: Progesterone,hydrogen-donor:oxygen oxidoreductase (21-hydroxylating) | H2O + 11-deoxycorticosterone + an oxidized electron acceptor <-> AH2 + progesterone + dioxygen | intracellular | 1.14.99.10 | LOC100932451 | -
MNXR59548_i: 11beta-Hydroxyprogesterone,hydrogen-donor:oxygen oxidoreductase (21-hydroxylating) | H2O + corticosterone + an oxidized electron acceptor <-> AH2 + 11beta-hydroxyprogesterone + dioxygen | intracellular | 1.14.99.10 | LOC100932451 | -
MNXR59343_i: Progesterone,hydrogen-donor:oxygen oxidoreductase (17-alpha-hydroxylating) | H2O + 17alpha-hydroxyprogesterone + an oxidized electron acceptor <-> AH2 + progesterone + dioxygen | intracellular | 1.14.99.9 | LOC100915970 | -
MNXR59410_i: 21-Deoxycortisol,hydrogen-donor:oxygen oxidoreductase (21-hydroxylating) | H2O + cortisol + an oxidized electron acceptor <-> AH2 + 21-Deoxycortisol + dioxygen | intracellular | 1.14.99.10 | LOC100932451 | -
MNXR59476_i: 17alpha-Hydroxyprogesterone,hydrogen-donor:oxygen oxidoreductase (21-hydroxylating) | AH2 + 17alpha-hydroxyprogesterone + dioxygen <-> 11-deoxycortisol + H2O + an oxidized electron acceptor | intracellular | 1.14.99.10 | LOC100932451 | -
MNXR59722_i: Steroid,hydrogen-donor:oxygen oxidoreductase (17-alpha-hydroxylating) | H2O + 21-Deoxycortisol + an oxidized electron acceptor <-> AH2 + 11beta-hydroxyprogesterone + dioxygen | intracellular | 1.14.99.9 | LOC100915970 | -
MNXR57764_i: 17beta-Hydroxyandrostan-3-one:(acceptor) delta4-oxidoreductase | 17beta-hydroxy-5alpha-androstan-3-one + an oxidized electron acceptor <-> AH2 + testosterone | intracellular | 1.3.99.5 | SRD5A1 or SRD5A3 or SRD5A2 | -
MNXR60838_i: 17alpha-hydroxyprogesterone,hydrogen-donor:oxygen oxidoreductase (side-chain-cleaving, acetate-formig) | H2O + androstenedione + acetate + an oxidized electron acceptor <-> AH2 + 17alpha-hydroxyprogesterone + dioxygen | intracellular | 1.14.99.9 | LOC100915970 | -
MNXR59347_i: 5beta-Pregnane-3,20-dione:(acceptor) delta4-oxidoreductase | AH2 + progesterone <-> 5beta-pregnane-3,20-dione + an oxidized electron acceptor | intracellular | 1.3.99.6 | AKR1D1 | -
MNXR12708_i: 3-Oxo-5beta-steroid:NADP+ delta4-oxidoreductase | H(+) + progesterone + NADPH <-> 5beta-pregnane-3,20-dione + NADP(+) | intracellular | 1.3.1.-, 1.3.1.3, 1.3.99.6 | AKR1D1 | -
MNXR3028_i: Estradiol-17beta:NADP+ 17-oxidoreductase | H(+) + estrone + NADPH <-> 17beta-estradiol + NADP(+) | intracellular | 1.1.1.51, 1.1.1.62 | HSD17B8 or HSD17B12 or HSD17B1 or HSD17B2 or HSD17B7 or LOC100931687 | -
MNXR3033_i: Estradiol-17beta:NAD+ 17-oxidoreductase | H(+) + NADH(2-) + estrone <-> 17beta-estradiol + NAD(+) | intracellular | 1.1.1.51, 1.1.1.62 | HSD17B8 or HSD17B12 or HSD17B1 or HSD17B2 or HSD17B7 or LOC100931687 | -
MNXR6102_i: R03089 | H2O + estriol + NADP(+) <-> H(+) + 17beta-estradiol + dioxygen + NADPH | intracellular | 1.14.14.1 | LOC100927711 | -
MNXR5516_i: R03088 | H2O + 2-hydroxy-17beta-estradiol + NAD(+) <-> H(+) + NADH(2-) + 17beta-estradiol + dioxygen | intracellular | 1.14.14.1 | LOC100935353 | -
MNXR4021_i: R03090 | H2O + 2-hydroxy-17beta-estradiol + NADP(+) <-> H(+) + 17beta-estradiol + dioxygen + NADPH | intracellular | 1.14.14.1 | LOC100935353 | -
MNXR56021_i: UDPglucuronate beta-D-glucuronosyltransferase(acceptor-unspecific) | H(+) + UDP + 17alpha-estradiol 3-glucosiduronate <-> 17beta-estradiol + UDP-alpha-D-glucuronate(3-) | intracellular | 2.4.1.17 | LOC100914496 or LOC100919527 | -
MNXR24682_i: 19-oxotestosterone,reduced-flavoprotein:oxygen oxidoreductase (aromatizing, formate-forming) | H2O + an oxidized flavoprotein + 17beta-estradiol + formate <-> a reduced flavoprotein + 19-oxo-testosterone + dioxygen | intracellular | 1.14.14.1 | LOC100929873 | -
MNXR38046_i: androstenedione,reduced-flavoprotein:oxygen 19-oxidoreductase | H2O + an oxidized flavoprotein + 19-hydroxyandrost-4-ene-3,17-dione <-> a reduced flavoprotein + androstenedione + dioxygen | intracellular | 1.14.14.1 | LOC100929873 | -
MNXR24680_i: testosterone,reduced-flavoprotein:oxygen 19-oxidoreductase | H2O + an oxidized flavoprotein + 19-hydroxytestosterone <-> a reduced flavoprotein + testosterone + dioxygen | intracellular | 1.14.14.1 | LOC100929873 | -
MNXR38047_i: 19-hydroxyandrostenedione,reduced-flavoprotein:oxygen 19-oxidoreductase | 2 H2O + an oxidized flavoprotein + 3,17-dioxoandrost-4-en-19-al <-> a reduced flavoprotein + dioxygen + 19-hydroxyandrost-4-ene-3,17-dione | intracellular | 1.14.14.1 | LOC100929873 | -
MNXR24679_i: 19-oxoandrostenedione,reduced-flavoprotein:oxygen oxidoreductase (aromatizing, formate-forming) | H2O + an oxidized flavoprotein + estrone + formate <-> a reduced flavoprotein + 3,17-dioxoandrost-4-en-19-al + dioxygen | intracellular | 1.14.14.1 | LOC100929873 | -
MNXR24681_i: 19-hydroxytestosterone,reduced-flavoprotein:oxygen 19-oxidoreductase | 2 H2O + an oxidized flavoprotein + 19-oxo-testosterone <-> a reduced flavoprotein + 19-hydroxytestosterone + dioxygen | intracellular | 1.14.14.1 | LOC100929873 | -
MNXR15803_i: 20alpha-Hydroxycholesterol,hydrogen-donor:oxygen oxidoreductase (17-alpha-hydroxylating) | H2O + (20R)-17alpha,20-dihydroxycholesterol + NADP(+) <-> H(+) + 20-hydroxycholesterol + dioxygen + NADPH | intracellular | 1.14.99.9 | LOC100915970 | -
MNXR18516_i: pregnenolone,NADPH:oxygen oxidoreductase (7alpha-hydroxylating) | H(+) + pregnenolone + dioxygen + NADPH <-> 7alpha-Hydroxypregnenolone + H2O + NADP(+) | intracellular | 1.14.13.100 | LOC100920521 | -
MNXR15752_i: 17alpha-Hydroxypregnenolone,hydrogen-donor:oxygen oxidoreductase (21-hydroxylating) | H2O + 17alpha,21-dihydroxypregnenolone + NADP(+) <-> H(+) + dioxygen + 17alpha-hydroxypregnenolone + NADPH | intracellular | 1.14.99.10 | LOC100932451 | -
MNXR3039_i: 17alpha-Hydroxypregnenolone:NAD+ 3-oxidoreductase | H(+) + NADH(2-) + 17alpha-hydroxyprogesterone <-> 17alpha-hydroxypregnenolone + NAD(+) | intracellular | 1.1.1.145, 5.3.3.1 | HSD3B2 | -
MNXR13029_i: 17alpha-Hydroxypregnenolone acetaldehyde-lyase | dehydroepiandrosterone + acetaldehyde <-> 17alpha-hydroxypregnenolone | intracellular | 4.1.2.30 | LOC100915970 | -
MNXR6029_i: 21-Hydroxypregnenolone:NAD+ 3-oxidoreductase | H(+) + NADH(2-) + 11-deoxycorticosterone <-> 21-hydroxypregnenolone + NAD(+) | intracellular | 1.1.1.145, 5.3.3.1 | HSD3B2 | -
MNXR3037_i: Pregnenolone:NAD+ 3-oxidoreductase | H(+) + NADH(2-) + progesterone <-> pregnenolone + NAD(+) | intracellular | 1.1.1.145, 1.1.1.51, 5.3.3.1 | HSD3B2 | -
MNXR15800_i: 11-Deoxycortisol delta5-delat4-isomerase | H(+) + NADH(2-) + 11-deoxycortisol <-> 17alpha,21-dihydroxypregnenolone + NAD(+) | intracellular | 1.1.1.145, 5.3.3.1 | HSD3B2 | -
MNXR15801_i: 17alpha,21-dihydroxypregnenolone:oxygen oxidoreductase (11-hydroxylating) | reduced ferredoxin + 17alpha,21-dihydroxypregnenolone + dioxygen <-> oxidized ferredoxin + H2O + 11beta,17alpha,21-Trihydroxypregnenolone | intracellular | 1.14.15.4 | LOC100930767 | -
MNXR15171_i: Cortisol delta5-delat4-isomerase | H(+) + NADH(2-) + cortisol <-> 11beta,17alpha,21-Trihydroxypregnenolone + NAD(+) | intracellular | 1.1.1.145, 5.3.3.1 | HSD3B2 | -
MNXR5536_i: 16alpha-Hydroxyandrost-4-ene-3,17-dione delta5-delat4-isomerase | H(+) + NADH(2-) + 16alpha-hydroxyandrost-4-ene-3,17-dione <-> 16alpha-hydroxydehydroepiandrosterone + NAD(+) | intracellular | 1.1.1.145, 5.3.3.1 | HSD3B2 | -
MNXR5771_i: Testosterone delta5-delat4-isomerase | H(+) + NADH(2-) + testosterone <-> androst-5-ene-3beta,17beta-diol + NAD(+) | intracellular | 1.1.1.145, 5.3.3.1 | HSD3B2 | -
MNXR18518_i: 11beta,17beta-dihydroxy-4-androsten-3-one:NAD+ 17-oxidoreductase | H(+) + NADH(2-) + 11beta-hydroxyandrost-4-ene-3,17-dione <-> 11beta,17beta-Dihydroxy-4-androsten-3-one + NAD(+) | intracellular | 1.1.1.62 | HSD17B8 or HSD17B12 or HSD17B1 or HSD17B2 or HSD17B7 or LOC100931687 | -
MNXR18530_i: 11beta,17beta-dihydroxy-4-androsten-3-one:NADP+ 17-oxidoreductase | H(+) + 11beta-hydroxyandrost-4-ene-3,17-dione + NADPH <-> NADP(+) + 11beta,17beta-Dihydroxy-4-androsten-3-one | intracellular | 1.1.1.62 | HSD17B8 or HSD17B12 or HSD17B1 or HSD17B2 or HSD17B7 or LOC100931687 | -
MNXR18521_i: 5alpha-Dihydrodeoxycorticosterone:NADP+ 5-oxidoreductase | H(+) + NADPH + 11-deoxycorticosterone <-> NADP(+) + 5alpha-Dihydrodeoxycorticosterone | intracellular | 1.3.1.30 | SRD5A1 or SRD5A3 or SRD5A2 | -
MNXR6235_i: 11beta,21-Dihydroxy-3,20-oxo-5beta-pregnan-18-al:NADP+ delta4-oxidoreductase | H(+) + aldosterone + NADPH <-> 11beta,21-Dihydroxy-3,20-oxo-5beta-pregnan-18-al + NADP(+) | intracellular | 1.3.1.3, 1.3.99.6 | AKR1D1 | -
MNXR5957_i: Corticosterone:NADP+ 11-oxidoreductase | H(+) + 11-Dehydrocorticosterone + NADPH <-> NADP(+) + corticosterone | intracellular | 1.1.1.-, 1.1.1.146 | HSD11B1 | -
MNXR15464_i: 11-deoxycorticosterone,reduced ferredoxin:oxygen oxidoreductase (11-hydroxylating) | reduced ferredoxin + dioxygen + 11-deoxycorticosterone <-> oxidized ferredoxin + H2O + corticosterone | intracellular | 1.14.15.4 | LOC100930767 | -
MNXR14991_i: progesterone,reduced ferredoxin:oxygen oxidoreductase (11-hydroxylating) | reduced ferredoxin + progesterone + dioxygen <-> oxidized ferredoxin + H2O + 11beta-hydroxyprogesterone | intracellular | 1.14.15.4 | LOC100930767 | -
MNXR15311_i: steroid,reduced-adrenal-ferredoxin:oxygen oxidoreductase (11-hydroxylating) | reduced ferredoxin + 17alpha-hydroxyprogesterone + dioxygen <-> oxidized ferredoxin + H2O + 21-Deoxycortisol | intracellular | 1.14.15.4 | LOC100930767 | -
MNXR15172_i: steroid,reduced ferredoxin:oxygen oxidoreductase (11-hydroxylating) | oxidized ferredoxin + H2O + cortisol <-> 11-deoxycortisol + reduced ferredoxin + dioxygen | intracellular | 1.14.15.4 | LOC100930767 | -
MNXR6187_i: R02356 | H2O + 16alpha-hydroxyestrone + NADP(+) <-> H(+) + estrone + dioxygen + NADPH | intracellular | 1.14.14.1 | LOC100918011 or LOC100927711 | -
MNXR56015_i: UDPglucuronate beta-D-glucuronosyltransferase(acceptor-unspecific) | UDP + estrone glucuronide <-> estrone + UDP-alpha-D-glucuronate(3-) | intracellular | 2.4.1.17 | LOC100914496 or LOC100919527 | -
MNXR5686_i: R02354 | H2O + 2-hydroxyestrone + NAD(+) <-> H(+) + NADH(2-) + estrone + dioxygen | intracellular | 1.14.14.1 | LOC100927711 | -
MNXR5982_i: R02355 | H2O + 2-hydroxyestrone + NADP(+) <-> H(+) + estrone + dioxygen + NADPH | intracellular | 1.14.14.1 | LOC100927711 | -
MNXR3029_i: Testosterone:NAD+ 17-oxidoreductase | H(+) + NADH(2-) + androstenedione <-> testosterone + NAD(+) | intracellular | 1.1.1.239, 1.1.1.51, 1.1.1.62, 1.1.1.63 | HSD17B8 or HSD17B2 or LOC100931687 or HSD17B3 | -
MNXR5586_i: Estriol:NAD+ 17-oxidoreductase | H(+) + NADH(2-) + 16alpha-hydroxyestrone <-> estriol + NAD(+) | intracellular | 1.1.1.62 | HSD17B8 or HSD17B12 or HSD17B1 or HSD17B2 or HSD17B7 or LOC100931687 | -
MNXR56023_i: UDPglucuronate beta-D-glucuronosyltransferase(acceptor-unspecific) | UDP + 16-Glucuronide-estriol <-> estriol + UDP-alpha-D-glucuronate(3-) | intracellular | 2.4.1.17 | LOC100914496 or LOC100919527 | -
MNXR5485_i: Estriol:NADP+ 17-oxidoreductase | H(+) + 16alpha-hydroxyestrone + NADPH <-> estriol + NADP(+) | intracellular | 1.1.1.62 | HSD17B8 or HSD17B12 or HSD17B1 or HSD17B2 or HSD17B7 or LOC100931687 | -
MNXR6189_i: Tetrahydrocorticosterone:NADP+ 11-oxidoreductase | H(+) + 3alpha,21-Dihydroxy-5beta-pregnane-11,20-dione + NADPH <-> Tetrahydrocorticosterone + NADP(+) | intracellular | 1.1.1.146 | HSD11B1 | -
MNXR7240_i: 5alpha-pregnane-3,20-dione:NADP+ 5-oxidoreductase | H(+) + progesterone + NADPH <-> 5alpha-pregnane-3,20-dione + NADP(+) | intracellular | 1.3.1.22, 1.3.1.30 | SRD5A1 or SRD5A3 or SRD5A2 | -
MNXR6241_i: 11beta,17alpha,21-Trihydroxy-5beta-pregnane-3,20-dione:NADP+ delta4-oxidoreductase | H(+) + cortisol + NADPH <-> 11beta,17alpha,21-Trihydroxy-5beta-pregnane-3,20-dione + NADP(+) | intracellular | 1.3.1.3 | AKR1D1 | -
MNXR5422_i: 17alpha,21-dihydroxy-5beta-pregnane-3,11,20-trione:NADP+ delta4-oxidoreductase | H(+) + NADPH + cortisone <-> 17,21-dihydroxy-5beta-pregnane-3,11,20-trione + NADP(+) | intracellular | 1.3.1.3 | AKR1D1 | -
MNXR3026_i: Cortisol:NADP+ 11-oxidoreductase | H(+) + NADPH + cortisone <-> NADP(+) + cortisol | intracellular | 1.1.1.-, 1.1.1.146 | HSD11B1 | -
MNXR3027_i: Cortisol:NAD+ 11-oxidoreductase | H(+) + NADH(2-) + cortisone <-> cortisol + NAD(+) | intracellular | 1.1.1.-, 1.1.1.146 | HSD11B1 | -
MNXR3030_i: Testosterone:NADP+ 17-oxidoreductase | H(+) + androstenedione + NADPH <-> testosterone + NADP(+) | intracellular | 1.1.1.239, 1.1.1.51, 1.1.1.62, 1.1.1.63, 1.1.1.64 | HSD17B3 or HSD17B8 or HSD17B2 or LOC100931687 | -
MNXR5620_i: 11beta-Hydroxyandrost-4-ene-3,17-dione:NADP+ 11-oxidoreductase | H(+) + Adrenosterone + NADPH <-> 11beta-hydroxyandrost-4-ene-3,17-dione + NADP(+) | intracellular | 1.1.1.146 | HSD11B1 | -
MNXR4901_i: 5beta-androstane-3,17-dione:NADP+ 4,5-oxidoreductase | H(+) + androstenedione + NADPH <-> 5beta-androstane-3,17-dione + NADP(+) | intracellular | 1.3.1.3, 1.3.99.5 | AKR1D1 | -
R10242_i: 5alpha-Androstane-3,17-dione + NADP+ <=> Androstenedione + NADPH + H+ | 5alpha-androstane-3,17-dione + NADP(+) <-> androstenedione + NADPH + H(+) | intracellular | 1.3.1.22 | SRD5A1 or SRD5A3 or SRD5A2 | -
MNXR4902_i: 5beta-dihydrotestosterone:NADP+ 4,5-oxidoreductase | H(+) + testosterone + NADPH <-> NADP(+) + 17beta-hydroxy-5alpha-androstan-3-one | intracellular | 1.3.1.22, 1.3.1.3, 1.3.1.30, 1.3.99.5 | AKR1D1 | -
MNXR56018_i: 17beta-hydroxysteroid UDP-glucuronosyltransferase | UDP + testosterone glucuronide <-> testosterone + UDP-alpha-D-glucuronate(3-) | intracellular | 2.4.1.17 | LOC100914496 or LOC100919527 | -
MNXR56022_i: UDPglucuronate beta-D-glucuronosyltransferase(acceptor-unspecific) | UDP + Etiocholan-3alpha-ol-17-one 3-glucuronide <-> 3alpha-hydroxy-5beta-androstan-17-one + UDP-alpha-D-glucuronate(3-) | intracellular | 2.4.1.17 | LOC100914496 or LOC100919527 | -
MNXR56017_i: UDPglucuronate beta-D-glucuronosyltransferase(acceptor-unspecific) | UDP + androsterone glucuronide <-> UDP-alpha-D-glucuronate(3-) + androsterone | intracellular | 2.4.1.17 | LOC100914496 or LOC100919527 | -
MNXR59631_i: UDPglucuronate beta-D-glucuronosyltransferase(acceptor-unspecific) | 2-methoxyestrone + UDP-alpha-D-glucuronate(3-) <-> H(+) + UDP + 2-Methoxyestrone 3-glucuronide | intracellular | 2.4.1.17 | LOC100914496 or LOC100919527 | -
MNXR59632_i: UDPglucuronate beta-D-glucuronosyltransferase(acceptor-unspecific) | H(+) + UDP + 2-Methoxy-estradiol-17beta 3-glucuronide <-> 2-methoxy-17beta-estradiol + UDP-alpha-D-glucuronate(3-) | intracellular | 2.4.1.17 | LOC100914496 or LOC100919527 | -
MNXR5853_i: R04764 | H(+) + S-adenosyl-L-homocysteine + 2-methoxy-17beta-estradiol <-> S-adenosyl-L-methionine + 2-hydroxy-17beta-estradiol | intracellular | 2.1.1.6 | COMT | -
MNXR5514_i: S-adenosyl-L-methionine:2-Hydroxyestrone O-methyltransferase | H(+) + S-adenosyl-L-homocysteine + 2-methoxyestrone <-> S-adenosyl-L-methionine + 2-hydroxyestrone | intracellular | 2.1.1.6 | COMT | -
MNXR55923_i: Pregnenolone-sulfate sulfohydrolase | H2O + pregnenolone sulfate <-> H(+) + pregnenolone + sulfate | intracellular | 3.1.6.2 | STS | -
MNXR55856_i: 3'-phosphoadenylyl-sulfate:pregnenolone sulfotransferase | H(+) + pregnenolone sulfate + adenosine 3',5'-bisphosphate <-> pregnenolone + 3'-phosphoadenosine-5'-phosphosulfate | intracellular | 2.8.2.14, 2.8.2.15, 2.8.2.2 | SULT2B1 | -

Genes: HSD17B8, HSD17B12, HSD17B1, HSD17B2, HSD17B7, LOC100931687, STS, SULT2B1, LOC100923284, LOC100915970, LOC100932451, HSD3B2, LOC100920521, LOC100930767, LOC100918011, LOC100927711, SRD5A1, SRD5A3, SRD5A2, AKR1D1, HSD11B1, HSD17B3, LOC100914496, LOC100919527, LOC100929873, COMT, LOC100935353, LOC100926104